Generic genome-scale metabolic model of Homo sapiens (vttresearch/Comp2GPR): Urea cycle/amino group metabolism
Organism: Homo sapiens
18 reactions and 20 genes.
The model file names no subsystems; reactions are grouped by the subsystem or pathway that their identifiers have in BiGG, VMH, KEGG or MetaCyc, so a group may be only a fragment of its pathway.

1. Carbamoyl-phosphate:L-ornithine carbamoyltransferase (MAR03809), EC 2.1.3.3
   citrulline + H+ + Pi <=> carbamoyl-phosphate + ornithine  (mitochondria)
   Genes: OTC
   Evidence: PMID 12788037, 893420
   Rhea 19516, 19513; KEGG R01398; MetaNetX MNXR102137

2. L-Ornithine:2-oxo-acid aminotransferase (MAR03807), EC 2.6.1.13
   AKG + ornithine <=> glutamate + L-glutamate 5-semialdehyde  (mitochondria)
   Genes: OAT
   Evidence: PMID 11465067, 3816496, 6819292
   Rhea 25160; KEGG R00667; MetaNetX MNXR102220

3. ATP:L-glutamate 5-phosphotransferase (MAR03895), EC 2.7.2.11
   ATP + glutamate => ADP + glutamyl-5-phosphate  (mitochondria)
   Genes: ALDH18A1
   Evidence: PMID 10736367, 8761662
   Rhea 14877; KEGG R00239; MetaNetX MNXR100277

4. L-glutamate-5-semialdehyde:NADP+ 5-oxidoreductase (phosphorylating) (MAR03897), EC 1.2.1.41
   glutamyl-5-phosphate + H+ + NADPH => L-glutamate 5-semialdehyde + NADP+ + Pi  (mitochondria)
   Genes: ALDH18A1
   Evidence: PMID 10736367, 8761662
   Rhea 19541; KEGG R03313; MetaNetX MNXR99896

5. acetyl-CoA:L-glutamate N-acetyltransferase (MAR08416), EC 2.3.1.1
   acetyl-CoA + glutamate => CoA + H+ + N-acetyl-L-glutamate  (mitochondria)
   Genes: NAGS
   Rhea 24293, 24292; KEGG R00259; MetaNetX MNXR190531

6. L-Arginine amidinohydrolase (MAR03816), EC 3.5.3.1
   arginine + H2O => ornithine + urea  (cytosol)
   Genes: ARG1
   Evidence: PMID 12055339, 3583682, 743206, 9144563
   Rhea 20570, 20569; KEGG R00551; MetaNetX MNXR95945

7. L-Arginine:glycine amidinotransferase (MAR04582), EC 2.1.4.1
   arginine + glycine <=> guanidinoacetate + ornithine  (cytosol)
   Genes: GATM
   Evidence: PMID 15465786, 9148748
   Rhea 13201; KEGG R00565; MetaNetX MNXR100312

8. S-Adenosyl-L-methionine:guanidinoacetate N-methyltransferase (MAR04583), EC 2.1.1.2
   creatine + H+ + SAH <=> guanidinoacetate + SAM  (cytosol)
   Genes: GAMT
   Evidence: PMID 11165387, 12969151, 13192118, 15465786, 8547310
   Rhea 10656; KEGG R01883; MetaNetX MNXR198630

9. transport of urea (cytosol to mitochondria) (MAR04951)
   urea [cytosol] <=> urea [mitochondria]
   Genes: AQP9
   Evidence: PMID 10505683, 10747366, 11546670, 12571750, 12856182, 8514890, 9124577
   Rhea 32802, 32799; MetaNetX MNXR105156

10. carbonate hydro-lyase (carbon-dioxide-forming) (MAR03956), EC 4.2.1.1
   CO2 + H2O <=> H+ + HCO3-  (mitochondria)
   Genes: CA5B or CA5A
   Rhea 10750, 10748; KEGG R10092; MetaNetX MNXR100482

11. S-adenosylmethioninamine:spermidine 3-aminopropyltransferase (MAR04077), EC 2.5.1.16, 2.5.1.22
   S-adenosylmethioninamine + spermidine => 5-methylthioadenosine + H+ + spermine  (cytosol)
   Genes: SMS or SRM
   Evidence: PMID 2730590, 3109311
   Rhea 19973; KEGG R02869; MetaNetX MNXR190714

12. L-Arginine amidinohydrolase (MAR08426), EC 3.5.3.1
   arginine + H2O => ornithine + urea  (mitochondria)
   Genes: ARG2
   Rhea 20570, 20569; KEGG R00551; MetaNetX MNXR95945

13. creatine kinase (creatine-phosphate) (MAR08427), EC 2.7.3.2
   ADP + creatine-phosphate + H+ <=> ATP + creatine  (mitochondria)
   Genes: CKM or CKMT2 or CKB or CKMT1A or CKMT1B
   Rhea 17157; KEGG R01881; MetaNetX MNXR96757

14. transport of creatine (cytosol to extracellular) (MAR08429)
   creatine [extracellular] + 2 Na+ [extracellular] => creatine [cytosol] + 2 Na+ [cytosol]
   Genes: SLC6A8
   MetaNetX MNXR96886

15. creatine kinase (creatine) (MAR04584), EC 2.7.3.2
   ATP + creatine <=> ADP + creatine-phosphate + H+  (cytosol)
   Genes: CKM or CKMT2 or CKB or CKMT1A or CKMT1B
   Rhea 17157; KEGG R01881; MetaNetX MNXR96757

16. transport of creatine-phosphate (cytosol to mitochondria) (MAR08430)
   creatine-phosphate [mitochondria] => creatine-phosphate [cytosol]
   MetaNetX MNXR102417

17. sarcosine dehydrogenase (sarcosine) (MAR08432), EC 1.5.8.3
   FAD + sarcosine + THF => 5,10-methylene-THF + FADH2 + glycine  (mitochondria)
   Genes: SARDH
   MetaNetX MNXR104274

18. N-acetyl-L-glutamate-5-semialdehyde:NADP+ 5-oxidoreductase (phosphrylating) (MAR09557), EC 1.2.1.41
   H+ + N-acetyl-L-glutamate-5-phosphate + NADPH => N-acetyl-L-glutamate 5-semialdehyde + NADP+ + Pi  (mitochondria)
   Genes: ALDH18A1
   Rhea 21588; KEGG R03443; MetaNetX MNXR95530

Genes: OAT, OTC, ARG1, ALDH18A1, CA5B, CA5A, SMS, SRM, GATM, GAMT, CKM, CKMT2, CKB, CKMT1A, CKMT1B, AQP9, NAGS, ARG2, SLC6A8, SARDH